Pathway: Cysteine and methionine metabolism - Blattabacterium sp. (Nauphoeta cinerea)
KEGG pathway blu00270
Organism: Blattabacterium sp. (Nauphoeta cinerea) (Prokaryotes > Bacteria > Bacteroidota > Blattabacterium)
Derived from the reference map by orthology, which does not show that the pathway is active here.
Class: Metabolism > Amino acid metabolism

Cysteine biosynthesis, serine => cysteine (module M00021, complete in this genome)
1. L-Serine <=> O-Acetyl-L-serine. L-Serine + Acetyl-CoA <=> O-Acetyl-L-serine + CoA (R00586, EC 2.3.1.30). Catalysed by serine O-acetyltransferase: K645_1321.
2. O-Acetyl-L-serine + Hydrogen sulfide => L-Cysteine. O-Acetyl-L-serine + Hydrogen sulfide <=> L-Cysteine + Acetate (R00897, EC 2.5.1.47). Catalysed by cysteine synthase: K645_1326.

Methionine biosynthesis, aspartate => homoserine => methionine (module M00017, partly present)
1. L-Aspartate => 4-Phospho-L-aspartate. ATP + L-Aspartate <=> ADP + 4-Phospho-L-aspartate (R00480, EC 2.7.2.4). Catalysed by bifunctional aspartokinase / homoserine dehydrogenase 1: K645_2371.
2. 4-Phospho-L-aspartate => L-Aspartate 4-semialdehyde. L-Aspartate 4-semialdehyde + Orthophosphate + NADP+ <=> 4-Phospho-L-aspartate + NADPH + H+ (R02291, EC 1.2.1.11). Catalysed by aspartate-semialdehyde dehydrogenase: K645_1401.
3. L-Aspartate 4-semialdehyde <=> L-Homoserine. L-Homoserine + NAD+ <=> L-Aspartate 4-semialdehyde + NADH + H+ (R01773, EC 1.1.1.3). Catalysed by bifunctional aspartokinase / homoserine dehydrogenase 1: K645_2371. Alternatively: L-Homoserine + NADP+ <=> L-Aspartate 4-semialdehyde + NADPH + H+ (R01775, EC 1.1.1.3). Catalysed by bifunctional aspartokinase / homoserine dehydrogenase 1: K645_2371.
4. L-Homoserine <=> O-Succinyl-L-homoserine. Reaction R01777. No gene is listed for this step.
5. O-Succinyl-L-homoserine => L-Cystathionine. Reaction R03260. No gene is listed for this step.
6. From the product of step 3: L-Homoserine => O-Phospho-L-homoserine. ATP + L-Homoserine <=> ADP + O-Phospho-L-homoserine (R01771, EC 2.7.1.39). Catalysed by homoserine kinase: K645_2366.
7. O-Phospho-L-homoserine => L-Cystathionine. Reaction R13363. No gene is listed for this step.
8. L-Cystathionine => L-Homocysteine. Reaction R01286. No gene is listed for this step.
9. L-Homocysteine => L-Methionine. 5-Methyltetrahydropteroyltri-L-glutamate + L-Homocysteine <=> Tetrahydropteroyltri-L-glutamate + L-Methionine (R04405, EC 2.1.1.14). Catalysed by 5-methyltetrahydropteroyltriglutamate--homocysteine methyltransferase: K645_571.

Further reactions
L-Methionine => S-Adenosyl-L-methionine. Orthophosphate + Diphosphate + S-Adenosyl-L-methionine <=> ATP + L-Methionine + H2O (R00177, EC 2.5.1.6). Catalysed by S-adenosylmethionine synthetase: K645_1601.
L-Cystathionine <=> L-Cysteine. L-Cystathionine + H2O <=> L-Cysteine + Ammonia + 2-Oxobutanoate (R01001, EC 4.4.1.1). Catalysed by cystathionine gamma-lyase / homocysteine desulfhydrase: K645_2681.
2-Oxobutanoate <=> (S)-2-Aminobutanoate. (S)-2-Aminobutanoate + 2-Oxoglutarate <=> 2-Oxobutanoate + L-Glutamate (R10991, EC 2.6.1.42). Catalysed by branched-chain amino acid aminotransferase: K645_2136.
L-Cysteine <=> Pyruvate. L-Cysteine + H2O <=> Hydrogen sulfide + Pyruvate + Ammonia (R00782, EC 4.4.1.1). Catalysed by cystathionine gamma-lyase / homocysteine desulfhydrase: K645_2681.
3-Sulfino-L-alanine => 3-Sulfinylpyruvate. 3-Sulfino-L-alanine + 2-Oxoglutarate <=> 3-Sulfinylpyruvate + L-Glutamate (R02619, EC 2.6.1.1). Catalysed by aspartate aminotransferase: K645_1651.
L-Cysteine <=> Mercaptopyruvate. L-Cysteine + 2-Oxoglutarate <=> Mercaptopyruvate + Glutamate (R00896, EC 2.6.1.1). Catalysed by aspartate aminotransferase: K645_1651.
L-Cysteate <=> 3-Sulfopyruvate. L-Cysteate + 2-Oxoglutarate <=> 3-Sulfopyruvate + L-Glutamate (R02433, EC 2.6.1.1). Catalysed by aspartate aminotransferase: K645_1651.
L-Cystine => Thiocysteine. L-Cystine + H2O <=> Pyruvate + Ammonia + Thiocysteine (R02408, EC 4.4.1.1). Catalysed by cystathionine gamma-lyase / homocysteine desulfhydrase: K645_2681.
O-Phospho-L-serine <=> 3-Phosphonooxypyruvate. O-Phospho-L-serine + 2-Oxoglutarate <=> 3-Phosphonooxypyruvate + L-Glutamate (R04173, EC 2.6.1.52). Catalysed by phosphoserine aminotransferase: K645_2011.
3-Phosphonooxypyruvate <=> 3-Phospho-D-glycerate. 3-Phospho-D-glycerate + NAD+ <=> 3-Phosphonooxypyruvate + NADH + H+ (R01513, EC 1.1.1.95). Catalysed by D-3-phosphoglycerate dehydrogenase / 2-oxoglutarate reductase: K645_1336.
O-Phospho-L-serine => L-Cysteine. O-Phospho-L-serine + Hydrogen sulfide <=> L-Cysteine + Orthophosphate (R07274, EC 2.5.1.47). Catalysed by cysteine synthase: K645_1326.
(2R)-3-Sulfolactate <=> 3-Sulfopyruvate. (2R)-3-Sulfolactate + NAD+ <=> 3-Sulfopyruvate + NADH + H+ (R07136, EC 1.1.1.37). Catalysed by malate dehydrogenase: K645_2896.

Modules complete in this genome
Cysteine biosynthesis, serine => cysteine (M00021)
